GCA_030296915.1 (dienerlab/2026_strain_course): preQ0 biosynthesis
Organism: an organism or community that the file does not name
5 reactions and 1 gene.

1. GTP 7,8-8,9-dihydrolase, EC 3.5.4.16
   H2O + GTP -> 2 H+ + Formate + 7,8-Dihydroneopterin 3'-triphosphate  (cytosol)
   Genes: AP028031_1_1014

2. formamidopyrimidine nucleoside triphosphate amidohydrolase, EC 3.5.4.16
   H2O + Formamidopyrimidine nucleoside triphosphate <-> H+ + Formate + 2,5-Diaminopyrimidine nucleoside triphosphate  (cytosol)
   Genes: AP028031_1_1014

3. 2,5-Diaminopyrimidine nucleoside triphosphate mutase, EC 3.5.4.16
   2,5-Diaminopyrimidine nucleoside triphosphate <-> 2,5-Diamino-6-(5'-triphosphoryl-3',4'-trihydroxy-2'-oxopentyl)- amino-4-oxopyrimidine  (cytosol)
   Genes: AP028031_1_1014

4. 2-Amino-4-hydroxy-6-(erythro-1,2,3-trihydroxypropyl) dihydropteridine triphosphate hydrolase, EC 3.5.4.16
   2,5-Diamino-6-(5'-triphosphoryl-3',4'-trihydroxy-2'-oxopentyl)- amino-4-oxopyrimidine -> H2O + 7,8-Dihydroneopterin 3'-triphosphate  (cytosol)
   Genes: AP028031_1_1014

5. GTP 8,9-hydrolase, EC 3.5.4.16
   H2O + GTP -> H+ + Formamidopyrimidine nucleoside triphosphate  (cytosol)
   Genes: AP028031_1_1014